Path2Models BMID000000140581: Ethylbenzene degradation
Organism: Rhodopseudomonas palustris (strain BisB18)
2 reactions and 2 genes.
The model assigns no subsystems; reactions are grouped by the KEGG pathway of their KEGG reaction, so a group may be only a fragment of its pathway. Arrows are two-way because the pipeline did not curate directions.

1. R05440, EC 1.14.12.-
   H(+) + NADH(2-) + ethylbenzene + dioxygen <-> cis-1,2-dihydro-3-ethylcatechol + NAD(+)  (intracellular)
   Genes: RPC_1647

2. R05506, EC 2.3.1.-, 2.3.1.16
   CoA + 3-oxo-3-phenylpropionyl-CoA <-> acetyl-CoA(4-) + benzoyl-CoA  (intracellular)
   Genes: RPC_4433